1280954.3 (emmamglass/ProbioticsAndWomensHealth): Porphyrin and chlorophyll metabolism
Organism: Hyphomonas polymorpha PS728
39 reactions and 47 genes.
The model file names no subsystems; reactions are grouped by the subsystem or pathway that their identifiers have in BiGG, VMH, KEGG or MetaCyc, so a group may be only a fragment of its pathway.
Identifiers like ica:Intca_0163 are KEGG genes, often of other species, which seem to stand in for this genome's matching genes.

1. Precorrin 5 <=> Precorrin 6X (rxn03534_c), EC 2.1.1.152
   Precorrin 5 + H2O + S-Adenosyl-L-methionine <=> Precorrin 6A + S-Adenosyl-homocysteine + Acetate + 2 H+  (cytosol)
   Genes: ica:Intca_0163 or mbry:B1812_16085

2. S-Adenosyl-L-Methionine:Cobalt-Precorrin-5B (C1)-Methyltransferase (rxn07587_c), EC 2.1.1.195
   Cobalt-precorrin 5B + S-Adenosyl-L-methionine <=> Cobalt-precorrin 6 + S-Adenosyl-homocysteine + H+  (cytosol)
   Genes: pth:PTH_0951 or fpra:CG447_11805

3. Uroporphyrinogen Methyltransferase (rxn35413_c), EC 2.1.1.107
   UroporphyrinogenIII + 2 S-Adenosyl-L-methionine <=> 2 S-Adenosyl-homocysteine + H+ + Precorrin 2  (cytosol)
   Genes: hne:HNE_0322 or brr:C1N80_10100

4. Magnesium Protoporphyrin Ix Methyltransferase (rxn38512_c), EC 2.1.1.11
   S-Adenosyl-L-methionine + H+ + Mg-protoporphyrin IX <=> Mg-Protoporphyrin IX 13-monomethyl ester + S-Adenosyl-homocysteine  (cytosol)
   Genes: ttp:E6P07_13165

5. S-Adenosyl-L-methionine:uroporphyrin-III C-methyltransferase (rxn02774_c), EC 1.3.1.76
   Precorrin 2 + NAD <=> Sirohydrochlorin + NADH + 2 H+  (cytosol)
   Genes: hne:HNE_0322 or brr:C1N80_10100

6. Sirohydrochlorin Ferrochelatase (rxn28987_c), EC 4.99.1.4
   Sirohydrochlorin + Fe2+ <=> Siroheme + 2 H+  (cytosol)
   Genes: hne:HNE_0322 or brr:C1N80_10100

7. Anaerobic Cobalt Chelatase (rxn37661_c), EC 4.99.1.3
   Co2+ + Sirohydrochlorin <=> Cobalt-precorrin 2 + 2 H+  (cytosol)
   Genes: kal:KALB_1452 or lgo:JCM16774_2166

8. ATP:cobinamide Cobeta-adenosyltransferase (rxn05029_c), EC 2.5.1.17
   Cobinamide + ATP <=> Triphosphate + Adenosyl cobinamide  (cytosol)
   Genes: mtw:CQW49_17855 or hne:HNE_3460

9. ATP:cob(I)yrinic acid-a,c-diamide Cobeta-adenosyltransferase (rxn03535_c), EC 2.5.1.17
   Cob(I)yrinate diamide + ATP <=> Adenosyl cobyrinate diamide + Triphosphate  (cytosol)
   Genes: mtw:CQW49_17855 or hne:HNE_3460

10. Atp:Cob(I)Alamin Co-Beta-Adenosyltransferase (rxn08194_c), EC 2.5.1.17
   Cbl + ATP <=> Calomide + Triphosphate  (cytosol)
   Genes: mtw:CQW49_17855 or hne:HNE_3460

11. Cobs (rxn19322_c), EC 2.7.8.26
   Adenosylcobinamide-GDP + alpha-Ribazole <=> H+ + GMP + Calomide  (cytosol)
   Genes: hne:HNE_1511

12. adenosylcobyric acid synthase (glutamine-hydrolysing) (rxn03540_c), EC 6.3.5.10
   4 H2O + 4 ATP + 4 L-Glutamine + Adenosyl cobyrinate diamide <=> Adenosylcobyric acid + 4 ADP + 4 Phosphate + 4 L-Glutamate + 4 H+  (cytosol)
   Genes: hne:HNE_2169

13. Cobyrinate:L-Glutamine Amido-Ligase (Adp-Forming) (rxn06979_c), EC 6.3.5.11
   2 H2O + 2 ATP + 2 L-Glutamine + Cobyrinate <=> 2 ADP + 2 Phosphate + 2 L-Glutamate + 2 H+ + Cob(II)yrinate diamide  (cytosol)
   Genes: agl:PYTT_2513

14. rxn06887 (rxn06887_c), EC 6.3.5.9
   2 H2O + 2 ATP + 2 L-Glutamine + Hydrogenobyrinate <=> 2 ADP + 2 Phosphate + 2 L-Glutamate + 2 H+ + Hydrogenobyrinate diamide  (cytosol)
   Genes: agl:PYTT_2513

15. Hydrogenobyrinic-Acid-A,C-Diamide:Cobalt Cobalt-Ligase (Adp-Forming) (rxn10476_c), EC 6.6.1.2
   Co2+ + Hydrogenobyrinate diamide + H2O + ATP <=> Cob(II)yrinate diamide + ADP + Phosphate + 5 H+  (cytosol)
   Genes: hne:HNE_3493 or hne:HNE_3494 or hadh:FRZ61_38150 or mtp:Mthe_0878

16. Adenosylcobinamide-Phosphate Synthase (rxn24142_c), EC 6.3.1.10
   (R)-1-Aminopropan-2-yl phosphate + Adenosylcobyric acid + ATP <=> Adenosyl cobinamide phosphate + ADP + Phosphate + H+  (cytosol)
   Genes: hne:HNE_1519 or hne:HNE_1520

17. rxn04413 (rxn04413_c), EC 2.7.1.156
   GTP + Adenosyl cobinamide <=> GDP + H+ + Adenosyl cobinamide phosphate  (cytosol)
   Genes: moc:BB934_08035

18. Adenosyl cobinamide phosphate guanyltransferase (rxn03537_c), EC 2.7.7.62
   GTP + Adenosyl cobinamide phosphate <=> Adenosylcobinamide-GDP + PPi  (cytosol)
   Genes: moc:BB934_08035

19. Adenosyl cobinamide kinase (rxn03536_c), EC 2.7.1.156
   Adenosyl cobinamide + ATP <=> Adenosyl cobinamide phosphate + ADP + H+  (cytosol)
   Genes: moc:BB934_08035

20. adenosylcobyric acid:(R)-1-aminopropan-2-ol ligase (ADP-forming) (rxn05054_c), EC 6.3.1.10
   1-Aminopropan-2-ol + ATP + Adenosylcobyric acid <=> ADP + Phosphate + H+ + Adenosyl cobinamide  (cytosol)
   Genes: hne:HNE_1519 or hne:HNE_1520

21. Ferroxidase, Iron Ii:Oxygen Oxidoreductase (rxn31826_c), EC 1.16.3.1
   4 Fe2+ + O2 + 4 H+ <=> 4 fe3 + 2 H2O  (cytosol)
   Genes: hne:HNE_3076 or rmr:Rmar_1383 or dvn:HQ394_11640

22. (S)-4-Amino-5-oxopentanoate 4,5-aminomutase (rxn38136_c), EC 5.4.3.8
   L-Glutamate1-semialdehyde <=> 5-Aminolevulinate  (cytosol)
   Genes: hne:HNE_2418 or apre:CNX65_15855 or snr:SNOUR_37845

23. 5-Aminolevulinate hydro-lyase(adding 5-aminolevulinate and (rxn28081_c), EC 4.2.1.24
   2 5-Aminolevulinate => 2 H2O + H+ + Porphobilinogen  (cytosol)
   Genes: hne:HNE_0898

24. (4-[2-carboxyethyl]-3-[carboxymethyl]pyrrol-2-yl)methyltransferase (hydrolysing) (rxn30743_c), EC 2.5.1.61, 4.3.1.8
   4 Porphobilinogen + H2O => Hydroxymethylbilane + 4 NH3  (cytosol)
   Genes: hne:HNE_3227

25. Hydroxymethylbilane hydro-lyase(cyclizing) (rxn31104_c), EC 4.2.1.75
   Hydroxymethylbilane <=> H2O + UroporphyrinogenIII  (cytosol)
   Genes: hne:HNE_3228

26. Uroporphyrinogen Iii Decarboxylase (rxn27432_c), EC 4.1.1.37
   4 H+ + UroporphyrinogenIII => 4 CO2 + CoproporphyrinogenIII  (cytosol)
   Genes: hne:HNE_3568

27. Coproporphyrinogen-Iii:S-Adenosyl-L-Methionine Oxidoreductase(Decarboxylating) (rxn32318_c), EC 1.3.98.3, 1.3.99.22
   CoproporphyrinogenIII + 2 S-Adenosyl-L-methionine <=> ProtoporphyrinogenIX + 2 5'-Deoxyadenosine + 2 CO2 + 2 L-Methionine  (cytosol)
   Genes: hne:HNE_0554 or hyg:AUC43_03285

28. Protoporphyrinogen Oxidase (Ppox) (rxn31241_c), EC 1.3.3.4
   3 O2 + 2 ProtoporphyrinogenIX <=> 2 Protoporphyrin + 6 H2O  (cytosol)
   Genes: masz:C9I28_14880

29. Magnesium-protoporphyrin IX chelatase (rxn38539_c), EC 6.6.1.1
   Mg + H2O + ATP + Protoporphyrin <=> Mg-protoporphyrin IX + ADP + Phosphate + 3 H+  (cytosol)
   Genes: mka:MK0192

30. FCLT (rxn30378_c), EC 4.99.1.1
   Protoporphyrin + Fe2+ <=> Heme + 2 H+  (cytosol)
   Genes: hne:HNE_3567

31. Heme O Biosynthesis (rxn38143_c), EC 2.5.1.-
   H2O + Heme + Farnesyldiphosphate <=> hemeO + PPi + H+  (cytosol)
   Genes: hne:HNE_1040

32. Coproporphyrinogen Iii Oxidase (rxn25989_c), EC 1.3.3.3
   O2 + 2 H+ + CoproporphyrinogenIII => 2 H2O + 2 CO2 + ProtoporphyrinogenIX  (cytosol)
   Genes: hne:HNE_0349

33. CobT (rxn38087_c), EC 2.4.2.21
   Dimethylbenzimidazole + Nicotinate ribonucleotide <=> Niacin + H+ + alpha-Ribazole 5'-phosphate  (cytosol)
   Genes: hne:HNE_2095 or rhc:RGUI_2348 or haxi:HAALTHF_42550n or bpsa:BBU_1201 or bpl:BURPS1106A_1037

34. alpha-ribazole 5-phosphate phosphatase (rxn03150_c), EC 3.1.3.73
   alpha-Ribazole 5'-phosphate + H2O => alpha-Ribazole + Phosphate  (cytosol)
   Genes: kre:GWK63_00375 or hne:HNE_1512

35. precorrin-8X methylmutase (rxn04052_c), EC 5.4.1.2, 5.4.99.60
   Cobalt-precorrin 8 <=> Cobyrinate + H+  (cytosol)
   Genes: mgry:MSR1_29590

36. Precorrin 8X 11,12-methylmutase (rxn03512_c), EC 5.4.1.2, 5.4.99.61
   Precorrin 8 + 3 H+ <=> Hydrogenobyrinate  (cytosol)
   Genes: mgry:MSR1_29590

37. RXN-5285 (rxn28309_c), EC 1.3.1.33
   Divinylprotochlorophyllide + NADPH + H+ <=> Divinyl chlorophyllide a + NADP  (cytosol)
   Genes: cgc:Cyagr_2400

38. Chlorophyllide-a:NADP+ 7,8-oxidoreductase (rxn02716_c), EC 1.3.1.33
   Chlorophyllide + NADP <=> Protochlorophyllide + NADPH + H+  (cytosol)
   Genes: cgc:Cyagr_2400

39. RXN-10642 (rxn35415_c), EC 4.1.1.37
   UroporphyrinogenI + 4 H+ => CoproporphyrinogenI + 4 CO2  (cytosol)
   Genes: hne:HNE_3568